One subsystem of Lactobacillus rhamnosus strain GR-1 (Tjmoutinho/Lactobacillus), a genome-scale metabolic model of Lacticaseibacillus rhamnosus: 18 reactions and 24 genes.
The model file names no subsystems; reactions are grouped by the subsystem or pathway that their identifiers have in BiGG, VMH, KEGG or MetaCyc, so a group may be only a fragment of its pathway.

1. beta-D-Glucose:NAD+ 1-oxoreductase, EC 1.1.1.118, 1.1.1.47
   NAD + beta-D-Glucose ⇌ NADH + H+ + Gluconolactone  (cytosol)
   Genes: 47715_._331_._peg_._1031 or 47715_._331_._peg_._1031

2. beta-D-Glucose:NADP+ 1-oxoreductase, EC 1.1.1.119, 1.1.1.47
   NADP + beta-D-Glucose ⇌ NADPH + H+ + Gluconolactone  (cytosol)
   Genes: 47715_._331_._peg_._1031 or 47715_._331_._peg_._1031

3. ATP:D-ribose 5-phosphotransferase, EC 2.7.1.15
   ATP + D-Ribose ⇌ ADP + H+ + ribose-5-phosphate  (cytosol)
   Genes: 47715_._331_._peg_._1683

4. ATP:D-ribose-5-phosphate diphosphotransferase, EC 2.7.6.1
   ATP + ribose-5-phosphate ⇌ AMP + H+ + PRPP  (cytosol)
   Genes: 47715_._331_._peg_._2696 or 47715_._331_._peg_._416

5. D-Ribose 1,5-phosphomutase, EC 5.4.2.2, 5.4.2.7
   Ribose 1-phosphate ⇌ ribose-5-phosphate  (cytosol)
   Genes: (47715_._331_._peg_._1747 or 47715_._331_._peg_._2771) or 47715_._331_._peg_._2057

6. ATP:2-dehydro-3-deoxy-D-gluconate 6-phosphotransferase, EC 2.7.1.178, 2.7.1.45
   ATP + 2-keto-3-deoxygluconate ⇌ ADP + H+ + 2-Keto-3-deoxy-6-phosphogluconate  (cytosol)
   Genes: 47715_._331_._peg_._1373 or 47715_._331_._peg_._1691

7. 2-dehydro-3-deoxy-D-gluconate-6-phosphate D-glyceraldehyde-3-phosphate-lyase, EC 4.1.2.-, 4.1.2.14
   2-Keto-3-deoxy-6-phosphogluconate ⇌ Pyruvate + Glyceraldehyde3-phosphate  (cytosol)
   Genes: (47715_._331_._peg_._2312 or 47715_._331_._peg_._307 or 47715_._331_._peg_._315) and 47715_._331_._peg_._315

8. sedoheptulose-7-phosphate:D-glyceraldehyde-3-phosphate glyceronetransferase, EC 2.2.1.2
   Glyceraldehyde3-phosphate + Sedoheptulose7-phosphate ⇌ D-fructose-6-phosphate + D-Erythrose4-phosphate  (cytosol)
   Genes: 47715_._331_._peg_._2284

9. 2-deoxy-D-ribose-5-phosphate acetaldehyde-lyase (D-glyceraldehyde-3-phosphate-forming), EC 4.1.2.4
   deoxyribose-5-phosphate ⇌ Acetaldehyde + Glyceraldehyde3-phosphate  (cytosol)
   Genes: 47715_._331_._peg_._1748 or 47715_._331_._peg_._355

10. ATP:(R)-glycerate 2-phosphotransferase, EC 2.7.1.-, 2.7.1.165, 2.7.1.31
   ATP + Glycerate ⇌ ADP + H+ + 2-Phospho-D-glycerate  (cytosol)
   Genes: 47715_._331_._peg_._1460

11. 2-Deoxy-D-ribose 1-phosphate 1,5-phosphomutase, EC 5.4.2.7
   deoxyribose-1-phosphate ⇌ deoxyribose-5-phosphate  (cytosol)
   Genes: 47715_._331_._peg_._1747 or 47715_._331_._peg_._2771

12. Deoxyribokinase, EC 2.7.1.15
   ADP + H+ + deoxyribose-5-phosphate ⇌ ATP + Thyminose  (cytosol)
   Genes: 47715_._331_._peg_._1683

13. ATP:D-Gluconate 6-phosphotransferase, EC 2.7.1.12
   ATP + GLCN ⇌ ADP + H+ + 6-Phospho-D-gluconate  (cytosol)
   Genes: 47715_._331_._peg_._83 or 47715_._331_._peg_._83

14. 6-Phospho-D-gluconate:NADP+ 2-oxidoreductase (decarboxylating), EC 1.1.1.351, 1.1.1.44
   NADP + 6-Phospho-D-gluconate → NADPH + CO2 + D-Ribulose5-phosphate  (cytosol)
   Genes: 47715_._331_._peg_._778 or 47715_._331_._peg_._84

15. D-Ribulose-5-phosphate 3-epimerase, EC 5.1.3.1
   D-Ribulose5-phosphate ⇌ D-Xylulose5-phosphate  (cytosol)
   Genes: 47715_._331_._peg_._717 or 47715_._331_._peg_._258

16. D-Xylulose 5-phosphate D-glyceraldehyde-3-phosphate-lyase (adding phosphate; acetyl-phosphate-forming), EC 4.1.2.22, 4.1.2.9
   Phosphate + D-Xylulose5-phosphate → H2O + Glyceraldehyde3-phosphate + Acetylphosphate  (cytosol)
   Genes: 47715_._331_._peg_._156

17. beta-D-Glucose-6-phosphate:NADP+ 1-oxoreductase, EC 1.1.1.49
   NADP + beta-D-Glucose 6-phosphate ⇌ NADPH + H+ + 6-phospho-D-glucono-1-5-lactone  (cytosol)
   Genes: 47715_._331_._peg_._2886

18. 6-Phospho-D-glucono-1,5-lactone lactonohydrolase, EC 3.1.1.31
   H2O + 6-phospho-D-glucono-1-5-lactone → H+ + 6-Phospho-D-gluconate  (cytosol)
   Genes: 47715_._331_._peg_._2144

Subsystem: Pentose phosphate pathway